blankName (saracardoso/Metabolic_Models): Pool reactions
Organism: Homo sapiens
25 reactions and 19 genes.

reaction | equation | compartment | EC | gene rule | PMID
MAR00010 | 1-acylglycerol-VLDL pool + H2O → glycerol + fatty acid-VLDL pool | cytosol | 3.1.1.23 | MGLL or ABHD12 or ABHD6 | - Closed in the default model.
MAR00011 | 0.5 fatty acid-chylomicron pool + 0.5 fatty acid-VLDL pool → fatty acid-uptake pool | extracellular | - | - | - Closed in the default model.
MAR00012 | fatty acid-uptake pool → 0.0001 (10Z)-heptadecenoic acid + 0.0001 (11Z,14Z)-eicosadienoic acid + 0.0001 (11Z,14Z,17Z)-eicosatrienoic acid + 0.0001 (13Z)-eicosenoic acid + 0.0001 (13Z)-octadecenoic acid + 0.0001 (13Z,16Z)-docosadienoic acid + 0.0001 (4Z,7Z,10Z,13Z,16Z)-DPA + 0.0001 (6Z,9Z)-octadecadienoic acid + 0.0001 (6Z,9Z,12Z,15Z,18Z)-TPA + 0.0001 (6Z,9Z,12Z,15Z,18Z,21Z)-THA + 0.0001 (7Z)-octadecenoic acid + 0.0001 (7Z)-tetradecenoic acid + 0.0001 (9E)-tetradecenoic acid + 0.0001 (9Z,12Z,15Z,18Z)-TTA + 0.0001 (9Z,12Z,15Z,18Z,21Z)-TPA + 0.0001 10,13,16,19-docosatetraenoic acid + 0.0001 10,13,16-docosatriynoic acid + 0.0001 12,15,18,21-tetracosatetraenoic acid + 0.0001 13,16,19-docosatrienoic acid + 0.0001 7-palmitoleic acid + 0.0001 8,11-eicosadienoic acid + 0.0001 9-eicosenoic acid + 0.0001 9-heptadecylenic acid + 0.0001 adrenic acid + 0.0082 arachidonate + 0.0001 behenic acid + 0.0001 cerotic acid + 0.0001 cis-cetoleic acid + 0.0001 cis-erucic acid + 0.0001 cis-gondoic acid + 0.0001 cis-vaccenic acid + 0.0041 DHA + 0.002 dihomo-gamma-linolenate + 0.0001 DPA + 0.0001 eicosanoate + 0.0001 elaidate + 0.001 EPA + 0.0001 gamma-linolenate + 0.0001 henicosanoic acid + 0.0001 lauric acid + 0.0001 lignocerate + 0.1535 linoleate + 0.0092 linolenate + 0.0001 margaric acid + 0.0001 mead acid + 0.0338 myristic acid + 0.0001 nervonic acid + 0.0001 nonadecylic acid + 0.3837 oleate + 0.0001 omega-3-arachidonic acid + 0.3015 palmitate + 0.0522 palmitolate + 0.0001 pentadecylic acid + 0.0001 physeteric acid + 0.046 stearate + 0.0001 stearidonic acid + 0.0001 tricosanoic acid + 0.0001 tridecylic acid + 0.0001 ximenic acid | extracellular | - | - | - Closed in the default model.
MAR00013 | HDL → 20 cholesterol + 160 cholesterol-ester pool + HDL remnant | extracellular | 3.1.1.34 | LPL | - Closed in the default model.
MAR00014 | LDL → 680 cholesterol + 1515 cholesterol-ester pool + LDL remnant | extracellular | 3.1.1.34 | LPL | - Closed in the default model.
MAR00477 | 2 bile-PC pool + PC-LD pool + PE-LD pool → phospholipids extracellular pool | extracellular | - | - | - Closed in the default model.
MAR01185 | 4(R)-hydroxy-dodec-(6Z)-enoate + CoA → (2E)-dodecenoyl-CoA + H+ + O2 | mitochondria | - | - | -
MAR01227 | 4(S)-hydroxy-dodec-(6Z)-enoate + CoA → (2E)-dodecenoyl-CoA + H+ + O2 | mitochondria | - | - | -
MAR05233 | HDL remnant → 2 apoA1 + 30 H+ + 90 PC-LD pool + 25 PE-LD pool + 30 PS-LD pool + 75 SM pool | lysosome | - | - | - Closed in the default model.
MAR05234 | 2 apoA1 + 20 cholesterol + 160 cholesterol-ester pool + 30 H+ + 90 PC-LD pool + 25 PE-LD pool + 30 PS-LD pool + 75 SM pool → HDL | endoplasmic reticulum | - | - | -
MAR05238 | LDL remnant → 25 2-lysolecithin pool + apoB100 + 110 CDP-diacylglycerol-LD-PI pool + 220 H+ + 425 PC-LD pool + 30 PE-LD pool + 160 SM pool | lysosome | - | - | - Closed in the default model.
MAR05239 | 25 2-lysolecithin pool + apoB100 + 110 CDP-diacylglycerol-LD-PI pool + 680 cholesterol + 1515 cholesterol-ester pool + 220 H+ + 425 PC-LD pool + 30 PE-LD pool + 160 SM pool → LDL | endoplasmic reticulum | - | - | - Closed in the default model.
MAR05243 | VLDL remnant → 165 2-lysolecithin pool + apoB100 + 7 apoE + 500 cholesterol + 1645 cholesterol-ester pool + H+ + 2165 PC-LD pool + 185 PE-LD pool + PI pool + 755 SM pool | lysosome | - | - | -
MAR10037: cholesterol-ester pool formation and breakdown | cholesterol-ester pool ⇌ 0.0004 cholesterol-ester-10,13,16,19-docosa + 0.0004 cholesterol-ester-10,13,16-docosa + 0.0004 cholesterol-ester-10-hepta + 0.0004 cholesterol-ester-11,14,17-eico + 0.0004 cholesterol-ester-11,14-eicosa + 0.0004 cholesterol-ester-11-docose + 0.0004 cholesterol-ester-11-eico + 0.0004 cholesterol-ester-12,15,18,21-tetracosa + 0.0004 cholesterol-ester-13,16,19-doco + 0.0004 cholesterol-ester-13,16-docosa + 0.0004 cholesterol-ester-13-docose + 0.0004 cholesterol-ester-13-eicose + 0.0004 cholesterol-ester-13-octade + 0.0004 cholesterol-ester-15-tetra + 0.0278 cholesterol-ester-4,7,10,13,16,19-doco + 0.0038 cholesterol-ester-4,7,10,13,16-docosa + 0.0116 cholesterol-ester-5,8,11,14,17-eico + 0.0004 cholesterol-ester-5,8,11-eico + 0.0004 cholesterol-ester-5-tetra + 0.0004 cholesterol-ester-6,9,12,15,18,21-tetra + 0.0004 cholesterol-ester-6,9,12,15,18-tetraco + 0.0025 cholesterol-ester-6,9,12,15-octa + 0.0004 cholesterol-ester-6,9-octa + 0.0059 cholesterol-ester-7,10,13,16,19-docosa + 0.0014 cholesterol-ester-7,10,13,16-docosa + 0.0004 cholesterol-ester-7-hexa + 0.0004 cholesterol-ester-7-octade + 0.0004 cholesterol-ester-7-tetrade + 0.0115 cholesterol-ester-8,11,14,17-eico + 0.0004 cholesterol-ester-8,11-eico + 0.0004 cholesterol-ester-9,12,15,18,21-tetra + 0.0004 cholesterol-ester-9,12,15,18-tetraco + 0.0004 cholesterol-ester-9-eicose + 0.0004 cholesterol-ester-9-heptade + 0.0004 cholesterol-ester-9-octa + 0.0004 cholesterol-ester-9-tetrade + 0.1083 cholesterol-ester-arach + 0.025 cholesterol-ester-cis-vac + 0.0215 cholesterol-ester-dihomo-gamma + 0.0004 cholesterol-ester-docosa + 0.0004 cholesterol-ester-eico + 0.0029 cholesterol-ester-gamma-lin + 0.0004 cholesterol-ester-heneico + 0.0004 cholesterol-ester-hepta + 0.0004 cholesterol-ester-hexacosa + 0.0004 cholesterol-ester-hexecose + 0.0004 cholesterol-ester-laur + 0.1915 cholesterol-ester-lin + 0.0084 cholesterol-ester-linolen + 0.0133 cholesterol-ester-myrist + 0.0004 cholesterol-ester-nanode + 0.1545 cholesterol-ester-ol + 0.222 cholesterol-ester-palm + 0.0219 cholesterol-ester-palmn + 0.0004 cholesterol-ester-penta + 0.1498 cholesterol-ester-stea + 0.0004 cholesterol-ester-tetraco + 0.0004 cholesterol-ester-trico + 0.0004 cholesterol-ester-tridec | lysosome | - | - | -
MAR05244 | 165 2-lysolecithin pool + apoB100 + 7 apoE + 500 cholesterol + 1645 cholesterol-ester pool + H+ + 2165 PC-LD pool + 185 PE-LD pool + PI pool + 755 SM pool + 10385 TAG-VLDL pool → VLDL | endoplasmic reticulum | - | - | - Closed in the default model.
MAR05247 | chylomicron remnant → 2-lysolecithin pool + apoB48 + apoE + 2 cholesterol + 3 cholesterol-ester pool + 2 H+ + PC-LD pool + PE-LD pool + PI pool + PS-LD pool + SM pool + 90 TAG-chylomicron pool | lysosome | - | - | -
MAR09022 | TAG-extraction → 0.5 TAG-chylomicron pool + 0.5 TAG-VLDL pool | extracellular | - | - | -
MAR10035: 1-acylglycerol-3-phosphate pool formation and breakdown | 1-acylglycerol-3P pool → 0.0004 1-acylglycerol-3P-10,13,16,19-doco + 0.0004 1-acylglycerol-3P-10,13,16-docosa + 0.0004 1-acylglycerol-3P-10-heptade + 0.0004 1-acylglycerol-3P-11,14,17-eico + 0.0004 1-acylglycerol-3P-11,14-eicosa + 0.0004 1-acylglycerol-3P-11-docose + 0.0004 1-acylglycerol-3P-11-eico + 0.0004 1-acylglycerol-3P-12,15,18,21-tetra + 0.0004 1-acylglycerol-3P-13,16,19-doco + 0.0004 1-acylglycerol-3P-13,16-docosa + 0.0004 1-acylglycerol-3P-13-docose + 0.0004 1-acylglycerol-3P-13-eicose + 0.0004 1-acylglycerol-3P-13-octade + 0.0004 1-acylglycerol-3P-15-tetra + 0.0278 1-acylglycerol-3P-4,7,10,13,16,19-doco + 0.0038 1-acylglycerol-3P-4,7,10,13,16-docosa + 0.0116 1-acylglycerol-3P-5,8,11,14,17-eico + 0.0004 1-acylglycerol-3P-5,8,11-eico + 0.0004 1-acylglycerol-3P-5-tetrade + 0.0004 1-acylglycerol-3P-6,9,12,15,18,21-tetra + 0.0004 1-acylglycerol-3P-6,9,12,15,18-tetraco + 0.0025 1-acylglycerol-3P-6,9,12,15-octa + 0.0004 1-acylglycerol-3P-6,9-octa + 0.0059 1-acylglycerol-3P-7,10,13,16,19-docosa + 0.0014 1-acylglycerol-3P-7,10,13,16-docosa + 0.0004 1-acylglycerol-3P-7-hexade + 0.0004 1-acylglycerol-3P-7-octade + 0.0004 1-acylglycerol-3P-7-tetrade + 0.0115 1-acylglycerol-3P-8,11,14,17-eico + 0.0004 1-acylglycerol-3P-8,11-eico + 0.0004 1-acylglycerol-3P-9,12,15,18,21-tetra + 0.0004 1-acylglycerol-3P-9,12,15,18-tetraco + 0.0004 1-acylglycerol-3P-9-eicose + 0.0004 1-acylglycerol-3P-9-heptade + 0.0004 1-acylglycerol-3P-9-octade + 0.0004 1-acylglycerol-3P-9-tetrade + 0.1083 1-acylglycerol-3P-arach + 0.025 1-acylglycerol-3P-cis-vac + 0.0215 1-acylglycerol-3P-dihomo-gamma + 0.0004 1-acylglycerol-3P-docosa + 0.0004 1-acylglycerol-3P-eico + 0.0029 1-acylglycerol-3P-gamma-lin + 0.0004 1-acylglycerol-3P-heneico + 0.0004 1-acylglycerol-3P-heptade + 0.0004 1-acylglycerol-3P-hexacosa + 0.0004 1-acylglycerol-3P-hexecose + 0.0004 1-acylglycerol-3P-laur + 0.1915 1-acylglycerol-3P-lin + 0.0084 1-acylglycerol-3P-linolen + 0.0133 1-acylglycerol-3P-myrist + 0.0004 1-acylglycerol-3P-nanode + 0.1545 1-acylglycerol-3P-ol + 0.222 1-acylglycerol-3P-palm + 0.0219 1-acylglycerol-3P-palmn + 0.0004 1-acylglycerol-3P-pentade + 0.1498 1-acylglycerol-3P-stea + 0.0004 1-acylglycerol-3P-tetraco + 0.0004 1-acylglycerol-3P-trico + 0.0004 1-acylglycerol-3P-tridec | cytosol | - | - | - Closed in the default model.
MAR00561 | 0.0001 1-acylglycerol-3P-10,13,16,19-doco + 0.0001 1-acylglycerol-3P-10,13,16-docosa + 0.0001 1-acylglycerol-3P-10-heptade + 0.0001 1-acylglycerol-3P-11,14,17-eico + 0.0001 1-acylglycerol-3P-11,14-eicosa + 0.0001 1-acylglycerol-3P-11-docose + 0.0001 1-acylglycerol-3P-11-eico + 0.0001 1-acylglycerol-3P-12,15,18,21-tetra + 0.0001 1-acylglycerol-3P-13,16,19-doco + 0.0001 1-acylglycerol-3P-13,16-docosa + 0.0001 1-acylglycerol-3P-13-docose + 0.0001 1-acylglycerol-3P-13-eicose + 0.0001 1-acylglycerol-3P-13-octade + 0.0001 1-acylglycerol-3P-15-tetra + 0.0081 1-acylglycerol-3P-4,7,10,13,16,19-doco + 0.0016 1-acylglycerol-3P-4,7,10,13,16-docosa + 0.0003 1-acylglycerol-3P-5,8,11,14,17-eico + 0.0001 1-acylglycerol-3P-5,8,11-eico + 0.0001 1-acylglycerol-3P-5-tetrade + 0.0001 1-acylglycerol-3P-6,9,12,15,18,21-tetra + 0.0001 1-acylglycerol-3P-6,9,12,15,18-tetraco + 0.0025 1-acylglycerol-3P-6,9,12,15-octa + 0.0001 1-acylglycerol-3P-6,9-octa + 0.0018 1-acylglycerol-3P-7,10,13,16,19-docosa + 0.0032 1-acylglycerol-3P-7,10,13,16-docosa + 0.0229 1-acylglycerol-3P-7-hexade + 0.0001 1-acylglycerol-3P-7-octade + 0.0001 1-acylglycerol-3P-7-tetrade + 0.0001 1-acylglycerol-3P-8,11,14,17-eico + 0.0001 1-acylglycerol-3P-8,11-eico + 0.0001 1-acylglycerol-3P-9,12,15,18,21-tetra + 0.0001 1-acylglycerol-3P-9,12,15,18-tetraco + 0.0001 1-acylglycerol-3P-9-eicose + 0.0001 1-acylglycerol-3P-9-heptade + 0.0001 1-acylglycerol-3P-9-octade + 0.0001 1-acylglycerol-3P-9-tetrade + 0.0521 1-acylglycerol-3P-arach + 0.0217 1-acylglycerol-3P-cis-vac + 0.0023 1-acylglycerol-3P-dihomo-gamma + 0.0001 1-acylglycerol-3P-docosa + 0.0001 1-acylglycerol-3P-eico + 0.003 1-acylglycerol-3P-gamma-lin + 0.0001 1-acylglycerol-3P-heneico + 0.0001 1-acylglycerol-3P-heptade + 0.0001 1-acylglycerol-3P-hexacosa + 0.0001 1-acylglycerol-3P-hexecose + 0.0001 1-acylglycerol-3P-laur + 0.281 1-acylglycerol-3P-lin + 0.0119 1-acylglycerol-3P-linolen + 0.0024 1-acylglycerol-3P-myrist + 0.0001 1-acylglycerol-3P-nanode + 0.4226 1-acylglycerol-3P-ol + 0.12 1-acylglycerol-3P-palm + 0.0001 1-acylglycerol-3P-palmn + 0.0001 1-acylglycerol-3P-pentade + 0.0384 1-acylglycerol-3P-stea + 0.0001 1-acylglycerol-3P-tetraco + 0.0001 1-acylglycerol-3P-trico + 0.0001 1-acylglycerol-3P-tridec → 1-acylglycerol-3P-bile-PC pool | cytosol | - | - | 3111757 Closed in the default model.
MAR10036: acyl-CoA pool formation and breakdown | acyl-CoA pool → 0.0004 (10Z)-heptadecenoyl-CoA + 0.0004 (11Z)-docosenoyl-CoA + 0.0004 (11Z)-eicosenoyl-CoA + 0.0004 (11Z,14Z)-eicosadienoyl-CoA + 0.0004 (11Z,14Z,17Z)-eicosatrienoyl-CoA + 0.0004 (13Z)-docosenoyl-CoA + 0.0004 (13Z)-eicosenoyl-CoA + 0.0004 (13Z)-octadecenoyl-CoA + 0.0004 (13Z,16Z)-docosadienoyl-CoA + 0.0004 (15Z)-tetracosenoyl-CoA + 0.0038 (4Z,7Z,10Z,13Z,16Z)-docosapentaenoyl-CoA + 0.0278 (4Z,7Z,10Z,13Z,16Z,19Z)-docosahexaenoyl-CoA + 0.0004 (5Z,8Z,11Z)-eicosatrienoyl-CoA + 0.0116 (5Z,8Z,11Z,14Z,17Z)-eicosapentaenoyl-CoA + 0.0004 (6Z,9Z)-octadecadienoyl-CoA + 0.0025 (6Z,9Z,12Z,15Z)-octadecatetraenoyl-CoA + 0.0004 (6Z,9Z,12Z,15Z,18Z)-tetracosapentaenoyl-CoA + 0.0004 (6Z,9Z,12Z,15Z,18Z,21Z)-tetracosahexaenoyl-CoA + 0.0004 (7Z)-octadecenoyl-CoA + 0.0004 (7Z)-tetradecenoyl-CoA + 0.0014 (7Z,10Z,13Z,16Z)-docosatetraenoyl-CoA + 0.0059 (7Z,10Z,13Z,16Z,19Z)-docosapentaenoyl-CoA + 0.0004 (8Z,11Z)-eicosadienoyl-CoA + 0.0115 (8Z,11Z,14Z,17Z)-eicosatetraenoyl-CoA + 0.0004 (9E)-octadecenoyl-CoA + 0.0004 (9E)-tetradecenoyl-CoA + 0.0004 (9Z,12Z,15Z,18Z)-tetracosatetraenoyl-CoA + 0.0004 (9Z,12Z,15Z,18Z,21Z)-tetracosapentaenoyl-CoA + 0.0004 10,13,16,19-docosatetraenoyl-CoA + 0.0004 10,13,16-docosatrienoyl-CoA + 0.0004 12,15,18,21-tetracosatetraenoyl-CoA + 0.0004 13,16,19-docosatrienoyl-CoA + 0.0004 5-tetradecenoyl-CoA + 0.0004 7-hexadecenoyl-CoA + 0.0004 9-eicosenoyl-CoA + 0.0004 9-heptadecenoyl-CoA + 0.1083 arachidonyl-CoA + 0.025 cis-vaccenoyl-CoA + 0.0215 dihomo-gamma-linolenoyl-CoA + 0.0004 docosanoyl-CoA + 0.0004 eicosanoyl-CoA + 0.0029 gamma-linolenoyl-CoA + 0.0004 heneicosanoyl-CoA + 0.0004 heptadecanoyl-CoA + 0.0004 hexacosanoyl-CoA + 0.0004 hexacosenoyl-CoA + 0.0004 lauroyl-CoA + 0.0084 linolenoyl-CoA + 0.1915 linoleoyl-CoA + 0.0133 myristoyl-CoA + 0.0004 nonadecanoyl-CoA + 0.1545 oleoyl-CoA + 0.0219 palmitoleoyl-CoA + 0.222 palmitoyl-CoA + 0.0004 pentadecanoyl-CoA + 0.1498 stearoyl-CoA + 0.0004 tetracosanoyl-CoA + 0.0004 tricosanoyl-CoA + 0.0004 tridecanoyl-CoA | cytosol | - | - | - Closed in the default model.
MAR00553 | 0.0001 (10Z)-heptadecenoyl-CoA + 0.0001 (11Z)-docosenoyl-CoA + 0.0001 (11Z)-eicosenoyl-CoA + 0.0001 (11Z,14Z)-eicosadienoyl-CoA + 0.0001 (11Z,14Z,17Z)-eicosatrienoyl-CoA + 0.0001 (13Z)-docosenoyl-CoA + 0.0001 (13Z)-eicosenoyl-CoA + 0.0001 (13Z)-octadecenoyl-CoA + 0.0001 (13Z,16Z)-docosadienoyl-CoA + 0.0001 (15Z)-tetracosenoyl-CoA + 0.0016 (4Z,7Z,10Z,13Z,16Z)-docosapentaenoyl-CoA + 0.0081 (4Z,7Z,10Z,13Z,16Z,19Z)-docosahexaenoyl-CoA + 0.0001 (5Z,8Z,11Z)-eicosatrienoyl-CoA + 0.0003 (5Z,8Z,11Z,14Z,17Z)-eicosapentaenoyl-CoA + 0.0001 (6Z,9Z)-octadecadienoyl-CoA + 0.0025 (6Z,9Z,12Z,15Z)-octadecatetraenoyl-CoA + 0.0001 (6Z,9Z,12Z,15Z,18Z)-tetracosapentaenoyl-CoA + 0.0001 (6Z,9Z,12Z,15Z,18Z,21Z)-tetracosahexaenoyl-CoA + 0.0001 (7Z)-octadecenoyl-CoA + 0.0001 (7Z)-tetradecenoyl-CoA + 0.0032 (7Z,10Z,13Z,16Z)-docosatetraenoyl-CoA + 0.0018 (7Z,10Z,13Z,16Z,19Z)-docosapentaenoyl-CoA + 0.0001 (8Z,11Z)-eicosadienoyl-CoA + 0.0001 (8Z,11Z,14Z,17Z)-eicosatetraenoyl-CoA + 0.0001 (9E)-octadecenoyl-CoA + 0.0001 (9E)-tetradecenoyl-CoA + 0.0001 (9Z,12Z,15Z,18Z)-tetracosatetraenoyl-CoA + 0.0001 (9Z,12Z,15Z,18Z,21Z)-tetracosapentaenoyl-CoA + 0.0001 10,13,16,19-docosatetraenoyl-CoA + 0.0001 10,13,16-docosatrienoyl-CoA + 0.0001 12,15,18,21-tetracosatetraenoyl-CoA + 0.0001 13,16,19-docosatrienoyl-CoA + 0.0001 5-tetradecenoyl-CoA + 0.0229 7-hexadecenoyl-CoA + 0.0001 9-eicosenoyl-CoA + 0.0001 9-heptadecenoyl-CoA + 0.0521 arachidonyl-CoA + 0.0217 cis-vaccenoyl-CoA + 0.0023 dihomo-gamma-linolenoyl-CoA + 0.0001 docosanoyl-CoA + 0.0001 eicosanoyl-CoA + 0.003 gamma-linolenoyl-CoA + 0.0001 heneicosanoyl-CoA + 0.0001 heptadecanoyl-CoA + 0.0001 hexacosanoyl-CoA + 0.0001 hexacosenoyl-CoA + 0.0001 lauroyl-CoA + 0.0119 linolenoyl-CoA + 0.281 linoleoyl-CoA + 0.0024 myristoyl-CoA + 0.0001 nonadecanoyl-CoA + 0.4226 oleoyl-CoA + 0.0001 palmitoleoyl-CoA + 0.12 palmitoyl-CoA + 0.0001 pentadecanoyl-CoA + 0.0384 stearoyl-CoA + 0.0001 tetracosanoyl-CoA + 0.0001 tricosanoyl-CoA + 0.0001 tridecanoyl-CoA → acyl-CoA-bile-PC pool | cytosol | - | - | 3111757 Closed in the default model.
MAR10038: cholesterol-ester pool formation and breakdown | cholesterol-ester pool → 0.0004 cholesterol-ester-10,13,16,19-docosa + 0.0004 cholesterol-ester-10,13,16-docosa + 0.0004 cholesterol-ester-10-hepta + 0.0004 cholesterol-ester-11,14,17-eico + 0.0004 cholesterol-ester-11,14-eicosa + 0.0004 cholesterol-ester-11-docose + 0.0004 cholesterol-ester-11-eico + 0.0004 cholesterol-ester-12,15,18,21-tetracosa + 0.0004 cholesterol-ester-13,16,19-doco + 0.0004 cholesterol-ester-13,16-docosa + 0.0004 cholesterol-ester-13-docose + 0.0004 cholesterol-ester-13-eicose + 0.0004 cholesterol-ester-13-octade + 0.0004 cholesterol-ester-15-tetra + 0.0278 cholesterol-ester-4,7,10,13,16,19-doco + 0.0038 cholesterol-ester-4,7,10,13,16-docosa + 0.0116 cholesterol-ester-5,8,11,14,17-eico + 0.0004 cholesterol-ester-5,8,11-eico + 0.0004 cholesterol-ester-5-tetra + 0.0004 cholesterol-ester-6,9,12,15,18,21-tetra + 0.0004 cholesterol-ester-6,9,12,15,18-tetraco + 0.0025 cholesterol-ester-6,9,12,15-octa + 0.0004 cholesterol-ester-6,9-octa + 0.0059 cholesterol-ester-7,10,13,16,19-docosa + 0.0014 cholesterol-ester-7,10,13,16-docosa + 0.0004 cholesterol-ester-7-hexa + 0.0004 cholesterol-ester-7-octade + 0.0004 cholesterol-ester-7-tetrade + 0.0115 cholesterol-ester-8,11,14,17-eico + 0.0004 cholesterol-ester-8,11-eico + 0.0004 cholesterol-ester-9,12,15,18,21-tetra + 0.0004 cholesterol-ester-9,12,15,18-tetraco + 0.0004 cholesterol-ester-9-eicose + 0.0004 cholesterol-ester-9-heptade + 0.0004 cholesterol-ester-9-octa + 0.0004 cholesterol-ester-9-tetrade + 0.1083 cholesterol-ester-arach + 0.025 cholesterol-ester-cis-vac + 0.0215 cholesterol-ester-dihomo-gamma + 0.0004 cholesterol-ester-docosa + 0.0004 cholesterol-ester-eico + 0.0029 cholesterol-ester-gamma-lin + 0.0004 cholesterol-ester-heneico + 0.0004 cholesterol-ester-hepta + 0.0004 cholesterol-ester-hexacosa + 0.0004 cholesterol-ester-hexecose + 0.0004 cholesterol-ester-laur + 0.1915 cholesterol-ester-lin + 0.0084 cholesterol-ester-linolen + 0.0133 cholesterol-ester-myrist + 0.0004 cholesterol-ester-nanode + 0.1545 cholesterol-ester-ol + 0.222 cholesterol-ester-palm + 0.0219 cholesterol-ester-palmn + 0.0004 cholesterol-ester-penta + 0.1498 cholesterol-ester-stea + 0.0004 cholesterol-ester-tetraco + 0.0004 cholesterol-ester-trico + 0.0004 cholesterol-ester-tridec | endoplasmic reticulum | - | - | - Closed in the default model.
MAR00031 | 0.19 1,2-diacylglycerol-LD-TAG pool + 0.0014 1-acyl-PE pool + 0.0024 1-radyl-2-acyl-sn-glycero-3-phosphocholine + 0.0006 2-lysolecithin pool + 0.005 cholesterol + 0.34 cholesterol-ester pool + 0.0008 O-1-alk-1-enyl-2-acyl-sn-glycero-3-phosphoethanolamine + 0.0092 PC-LD pool + 0.0034 PE-LD pool + 0.0016 PI pool + 0.0002 PS-LD pool + 0.0004 SM pool + 0.44 TAG-LD pool + 0.005 fatty acid pool → lipid droplet | cytosol | - | PLIN3 or FITM1 or PLIN2 or PLIN1 or PLIN4 or BSCL2 or CIDEA or FITM2 | - Closed in the default model.
MAR00032 | lipid droplet → 0.19 1,2-diacylglycerol-LD-TAG pool + 0.0014 1-acyl-PE pool + 0.0024 1-radyl-2-acyl-sn-glycero-3-phosphocholine + 0.0006 2-lysolecithin pool + 0.005 cholesterol + 0.34 cholesterol-ester pool + 0.0008 O-1-alk-1-enyl-2-acyl-sn-glycero-3-phosphoethanolamine + 0.0092 PC-LD pool + 0.0034 PE-LD pool + 0.0016 PI pool + 0.0002 PS-LD pool + 0.0004 SM pool + 0.44 TAG-LD pool + 0.005 fatty acid pool | cytosol | - | PRKACA or PRKACB or PRKACG or FABP4 or PPP1CA or PPP1CC or PPP1CB | - Closed in the default model.
MAR10033: Fatty acid pool formation and breakdown | fatty acid pool ⇌ 0.0004 (10Z)-heptadecenoic acid + 0.0004 (11Z,14Z)-eicosadienoic acid + 0.0004 (11Z,14Z,17Z)-eicosatrienoic acid + 0.0004 (13Z)-eicosenoic acid + 0.0004 (13Z)-octadecenoic acid + 0.0004 (13Z,16Z)-docosadienoic acid + 0.0038 (4Z,7Z,10Z,13Z,16Z)-DPA + 0.0004 (6Z,9Z)-octadecadienoic acid + 0.0004 (6Z,9Z,12Z,15Z,18Z)-TPA + 0.0004 (6Z,9Z,12Z,15Z,18Z,21Z)-THA + 0.0004 (7Z)-octadecenoic acid + 0.0004 (7Z)-tetradecenoic acid + 0.0004 (9E)-tetradecenoic acid + 0.0004 (9Z,12Z,15Z,18Z)-TTA + 0.0004 (9Z,12Z,15Z,18Z,21Z)-TPA + 0.0004 10,13,16,19-docosatetraenoic acid + 0.0004 10,13,16-docosatriynoic acid + 0.0004 12,15,18,21-tetracosatetraenoic acid + 0.0004 13,16,19-docosatrienoic acid + 0.0004 7-palmitoleic acid + 0.0004 8,11-eicosadienoic acid + 0.0004 9-eicosenoic acid + 0.0004 9-heptadecylenic acid + 0.0014 adrenic acid + 0.1083 arachidonate + 0.0004 behenic acid + 0.0004 cerotic acid + 0.0004 cis-cetoleic acid + 0.0004 cis-erucic acid + 0.0004 cis-gondoic acid + 0.025 cis-vaccenic acid + 0.0278 DHA + 0.0215 dihomo-gamma-linolenate + 0.0059 DPA + 0.0004 eicosanoate + 0.0004 elaidate + 0.0116 EPA + 0.0029 gamma-linolenate + 0.0004 henicosanoic acid + 0.0004 lauric acid + 0.0004 lignocerate + 0.1915 linoleate + 0.0084 linolenate + 0.0004 margaric acid + 0.0004 mead acid + 0.0133 myristic acid + 0.0004 nervonic acid + 0.0004 nonadecylic acid + 0.1545 oleate + 0.0115 omega-3-arachidonic acid + 0.222 palmitate + 0.0219 palmitolate + 0.0004 pentadecylic acid + 0.0004 physeteric acid + 0.1498 stearate + 0.0025 stearidonic acid + 0.0004 tricosanoic acid + 0.0004 tridecylic acid + 0.0004 ximenic acid | cytosol | - | - | -

Genes: MGLL, ABHD12, ABHD6, LPL, PLIN3, FITM1, PLIN2, PLIN1, PLIN4, BSCL2, CIDEA, FITM2, PRKACA, PRKACB, PRKACG, FABP4, PPP1CA, PPP1CC, PPP1CB